Nitrogen metabolism in Alkaliphilus metalliredigens (strain QYMF)
Subsystem of Path2Models BMID000000141842, a genome-scale metabolic model of Alkaliphilus metalliredigens (strain QYMF). It holds 19 reactions and 37 genes.
The model assigns no subsystems; reactions are grouped by the KEGG pathway of their KEGG reaction, so a group may be only a fragment of its pathway. Arrows are two-way because the pipeline did not curate directions.

reaction | equation | compartment | EC | gene rule | PMID
MNXR32767_i: L-Glutamate:ammonia ligase (ADP-forming) | H(+) + L-glutamine zwitterion + ADP + phosphate <=> NH4(+) + ATP + L-glutamate | intracellular | 6.3.1.2 | Amet_1269 or Amet_1302 or Amet_3386 or Amet_3642 or MetaCyc_GI5P_1294_MONOMER or MetaCyc_GI5P_1327_MONOMER or MetaCyc_GI5P_3439_MONOMER | -
MNXR31609_i: L-Glutamate:NADP+ oxidoreductase (transaminating) | H(+) + 2-oxoglutarate + L-glutamine zwitterion + NADPH <=> NADP(+) + 2 L-glutamate | intracellular | 1.4.1.13 | Amet_0679 or Amet_0504 or Amet_0815 or Amet_2618 or Amet_2653 or Amet_4405 | -
MNXR31608_i: L-glutamate:NAD+ oxidoreductase (transaminating) | H(+) + NADH(2-) + 2-oxoglutarate + L-glutamine zwitterion <=> NAD(+) + 2 L-glutamate | intracellular | 1.4.1.14 | Amet_0679 or Amet_0504 or Amet_0815 or Amet_2618 or Amet_2653 or Amet_4405 | -
MNXR32818_i: L-glutamate:NAD+ oxidoreductase (deaminating) | H2O + NAD(+) + L-glutamate <=> H(+) + NADH(2-) + NH4(+) + 2-oxoglutarate | intracellular | 1.4.1.2, 1.4.1.3, 1.4.1.4 | Amet_0815 or Amet_0504 or Amet_0679 or Amet_2618 or Amet_2653 or MetaCyc_GI5P_832_MONOMER | -
MNXR33333_i: L-Glutamate:NADP+ oxidoreductase (deaminating) | H2O + NADP(+) + L-glutamate <=> H(+) + NH4(+) + 2-oxoglutarate + NADPH | intracellular | 1.4.1.13, 1.4.1.2, 1.4.1.3, 1.4.1.4 | Amet_0504 or Amet_0679 or Amet_0815 or Amet_2618 or Amet_2653 | -
MNXR35431_i: L-glutamate:ferredoxin oxidoreductase (transaminating) | 2 H(+) + 2 reduced ferredoxin + 2-oxoglutarate + L-glutamine zwitterion <=> 2 oxidized ferredoxin + 2 L-glutamate | intracellular | 1.4.7.1 | MetaCyc_GI5P_3450_MONOMER | -
MNXR56267_i: reduced ferredoxin:dinitrogen oxidoreductase (ATP-hydrolysing) | 8 H(+) + 8 reduced ferredoxin + 16 H2O + 16 ATP + dinitrogen <=> 2 NH4(+) + 8 oxidized ferredoxin + 16 ADP + 16 phosphate + H2 | intracellular | 1.18.6.1 | Amet_3520 or Amet_3521 or Amet_3524 or Amet_3014 or MetaCyc_GI5P_3571_MONOMER or MetaCyc_GI5P_3572_MONOMER or MetaCyc_GI5P_3573_MONOMER or MetaCyc_GI5P_3574_MONOMER or MetaCyc_GI5P_3577_MONOMER | -
MNXR56716_i: Ammonia:ferredoxin oxidoreductase | 7 H(+) + nitrite + 6 reduced ferredoxin <=> NH4(+) + 6 oxidized ferredoxin + 2 H2O | intracellular | 1.7.7.1 | Amet_2920 | -
MNXR7368_i: ammonia:NAD+ oxidoreductase | 2 H(+) + NADH(2-) + hydroxylamine <=> NH4(+) + H2O + NAD(+) | intracellular | 1.7.1.10, 1.7.99.1 | Amet_4560 or MetaCyc_GI5P_1471_MONOMER or MetaCyc_GI5P_4697_MONOMER | -
MNXR55793_i: NIRBD-RXN.c | 5 H(+) + 3 NADH(2-) + nitrite <=> NH4(+) + 2 H2O + 3 NAD(+) | intracellular | 1.6.6.-, 1.7.1.4 | Amet_2920 | -
MNXR16264_i: ammonia:ferricytochrome-c oxidoreductase | 6 H(+) + nitrite + 6 ferrocytochrome c <=> NH4(+) + 2 H2O + 6 ferricytochrome c | intracellular | 1.7.2.2 | Amet_2920 | -
MNXR59798_i: Reduced flavodoxin:dinitrogen oxidoreductase (ATP-hydrolysing) | H2O + ATP + 6 a reduced flavodoxin + dinitrogen <=> 2 NH4(+) + 6 an oxidized flavodoxin + ADP + phosphate | intracellular | 1.19.6.1 | Amet_3014 or Amet_3520 or Amet_3521 or Amet_3524 | -
MNXR6370_i: Carbon-dioxide:ammonia ligase (ADP-forming,carbamate-phosphorylating) | 3 H(+) + carbamoyl phosphate(2-) + 2 ADP + phosphate <=> CO(2) + NH4(+) + H2O + 2 ATP | intracellular | 6.3.4.16 | Amet_4607 or MetaCyc_GI5P_3432_MONOMER | -
MNXR2856_i: carbonate hydro-lyase (carbon-dioxide-forming) | H(+) + bicarbonate <=> CO(2) + H2O | intracellular | 1.6.5.4, 4.2.1.1 | MetaCyc_GI5P_2392_MONOMER | -
MNXR55794_i: Nitrite reductase (NAD(P)H) | 5 H(+) + nitrite + 3 NADPH <=> NH4(+) + 2 H2O + 3 NADP(+) | intracellular | 1.7.1.4 | Amet_2920 | -
MNXR14622_i: Nitrile aminohydrolase | 2 H2O + a nitrile <=> NH4(+) + fatty acid anion | intracellular | 3.5.5.1, 3.5.5.2, 3.5.5.5, 3.5.5.7 | MetaCyc_GI5P_708_MONOMER or MetaCyc_GI5P_1089_MONOMER or MetaCyc_GI5P_2124_MONOMER or MetaCyc_GI5P_3252_MONOMER | -
MNXR2273_i: Formamide amidohydrolase | formamide + H2O <=> NH4(+) + formate | intracellular | 3.5.1.49 | MetaCyc_GI5P_2969_MONOMER | -
MNXR5992_i: ATP:carbamate phosphotransferase | ATP + carbamate <=> carbamoyl phosphate(2-) + ADP | intracellular | 2.7.2.2, 6.3.4.16 | Amet_4607 | -
MNXR56726_i: nitrite:acceptor oxidoreductase | nitrite + H2O + an oxidized electron acceptor <=> nitrate + AH2 | intracellular | 1.7.99.4 | MetaCyc_GI5P_4783_MONOMER | -

Genes: Amet_0679, Amet_0504, Amet_0815, Amet_2618, Amet_2653, Amet_4405, MetaCyc_GI5P_832_MONOMER, Amet_1269, Amet_1302, Amet_3386, Amet_3642, MetaCyc_GI5P_1294_MONOMER, MetaCyc_GI5P_1327_MONOMER, MetaCyc_GI5P_3439_MONOMER, Amet_4560, MetaCyc_GI5P_1471_MONOMER, MetaCyc_GI5P_4697_MONOMER, Amet_2920, Amet_3520, Amet_3521, Amet_3524, Amet_3014, MetaCyc_GI5P_3571_MONOMER, MetaCyc_GI5P_3572_MONOMER, MetaCyc_GI5P_3573_MONOMER, MetaCyc_GI5P_3574_MONOMER, MetaCyc_GI5P_3577_MONOMER, Amet_4607, MetaCyc_GI5P_3432_MONOMER, MetaCyc_GI5P_2392_MONOMER, MetaCyc_GI5P_708_MONOMER, MetaCyc_GI5P_1089_MONOMER, MetaCyc_GI5P_2124_MONOMER, MetaCyc_GI5P_3252_MONOMER, MetaCyc_GI5P_3450_MONOMER, MetaCyc_GI5P_2969_MONOMER, MetaCyc_GI5P_4783_MONOMER